Transport in Treponema putidum
Subsystem of 221027.38 (emmamglass/ProbioticsAndWomensHealth), a genome-scale metabolic model of Treponema putidum. It holds 46 reactions.
The model file names no subsystems; reactions are grouped by the subsystem or pathway that their identifiers have in BiGG, VMH, KEGG or MetaCyc, so a group may be only a fragment of its pathway.

reaction | equation | compartment | EC | gene rule | PMID
Thiamine Transport Via Abc System | Thiamin [extracellular] + H2O [extracellular] + ATP [cytosol] → ADP [cytosol] + Phosphate [cytosol] + H+ [cytosol] + Thiamin [cytosol] | several | 7.6.2.p | - | -
Phosphate Transport In/Out Via Three Na+ Symporter | Phosphate [extracellular] + 3 Na+ [extracellular] ⇌ Phosphate [cytosol] + 3 Na+ [cytosol] | several | 2.A.58.-.- | - | -
Nonpolar-Amino-Acid-Transporting Atpase | L-Valine [extracellular] + H2O [extracellular] + ATP [cytosol] → L-Valine [cytosol] + ADP [cytosol] + Phosphate [cytosol] + H+ [cytosol] | several | 3.6.3.22 | - | -
Nicotinamide Transport | Nicotinamide [extracellular] ⇌ Nicotinamide [cytosol] | several | - | - | -
Trithionate Reductase | Trithionate [extracellular] + Menaquinol 8 [extracellular] ⇌ Menaquinone 8 [cytosol] + Sulfite [cytosol] + H2S2O3 [cytosol] | several | - | - | -
sulfate transport exchange via proton symport | H+ [extracellular] + Sulfite [extracellular] ⇌ H+ [cytosol] + Sulfite [cytosol] | several | - | - | -
Tetrathionate Reductase | Tetrathionate [extracellular] + methymenaquinol 7 [extracellular] ⇌ 2 H2S2O3 [cytosol] + methylmenaquinone 7 [cytosol] | several | - | - | -
Sulfite Reductase (methylmenaquinone) | 3 methymenaquinol 7 [extracellular] + Sulfite [extracellular] ⇌ 3 methylmenaquinone 7 [cytosol] + 3 H2O [cytosol] + H2S [cytosol] | several | - | - | -
ATP phosphohydrolase (polar-amino-acid-importing) | L-Tyrosine [extracellular] + H2O [extracellular] + ATP [cytosol] → ADP [cytosol] + Phosphate [cytosol] + H+ [cytosol] + L-Tyrosine [cytosol] | several | 3.6.3.21 | - | -
Abc-Type Manganese Permease Complex | Mn2+ [extracellular] + H2O [extracellular] + ATP [cytosol] ⇌ Mn2+ [cytosol] + ADP [cytosol] + Phosphate [cytosol] + H+ [cytosol] | several | 3.6.3.35, 3.A.1.15.-, 7.2.2.c | - | -
Light_rxn_1 | 2 NADPH [cytosol] + O2 [cytosol] + 14 H+ [cytosol] → 2 H2O [extracellular] + 2 NADP [cytosol] + 12 H+ [extracellular] | several | - | - | -
Rxnbwi-115367.Ce | Co2+ [extracellular] + H2O [extracellular] + ATP [cytosol] ⇌ ADP [cytosol] + Phosphate [cytosol] + H+ [cytosol] + Co2+ [cytosol] | several | - | - | -
Vitamin B6 Transport (Plasma Membrane) | Pyridoxol [extracellular] ⇌ Pyridoxol [cytosol] | several | - | - | -
Riboflavin permease | Riboflavin [extracellular] ⇌ Riboflavin [cytosol] | several | - | - | -
Mg2+-Importing Atpase | H2O [extracellular] + ATP [cytosol] + Mg [extracellular] → ADP [cytosol] + Phosphate [cytosol] + H+ [cytosol] + Mg [cytosol] | several | 3.6.3.2, 7.2.2.m | - | -
Pantothenate sodium symporter (periplasm) | PAN [extracellular] + Na+ [extracellular] ⇌ PAN [cytosol] + Na+ [cytosol] | several | - | - | -
Folate Transport (Plasma Membrane) | Folate [extracellular] ⇌ Folate [cytosol] | several | - | - | -
JM_Cre_733 | Citrate [extracellular] + Oxaloacetate [extracellular] + H+ [extracellular] ⇌ Oxaloacetate [cytosol] + H+ [cytosol] + Citrate [cytosol] | several | - | - | -
TRANS-RXN-227.cm | Citrulline [extracellular] ⇌ Citrulline [cytosol] | several | - | - | -
Trans-Rxnavi-26458.Ce.Brachyexp.Adenosine_Adenosine | Adenosine [extracellular] ⇌ Adenosine [cytosol] | several | - | - | -
Cotransport of L-leucine and H+ | 2 L-Leucine [extracellular] + 2 H+ [extracellular] ⇌ 2 L-Leucine [cytosol] + 2 H+ [cytosol] | several | - | - | -
Orotate transport via proton symport (2 H) (periplasm) | Orotate [extracellular] + 2 H+ [extracellular] ⇌ 2 H+ [cytosol] + Orotate [cytosol] | several | - | - | -
Cotransport of L-phenylalanine and H+ | 2 L-Phenylalanine [extracellular] + 2 H+ [extracellular] ⇌ 2 L-Phenylalanine [cytosol] + 2 H+ [cytosol] | several | - | - | -
Trans-Rxnavi-26458.Ce.Brachyexp.Deoxyadenosine_Deoxyadenosine | Deoxyadenosine [extracellular] ⇌ Deoxyadenosine [cytosol] | several | - | - | -
Chloride/Proton Antiport | 2 Cl- [extracellular] + H+ [extracellular] ⇌ H+ [cytosol] + 2 Cl- [cytosol] | several | - | - | -
Monosaccharide-Transporting Atpase | D-Ribose [extracellular] + H2O [extracellular] + ATP [cytosol] → ADP [cytosol] + Phosphate [cytosol] + H+ [cytosol] + D-Ribose [cytosol] | several | 3.6.3.17 | - | -
Cotransport of L-methionine and H+ | 2 L-Methionine [extracellular] + 2 H+ [extracellular] ⇌ 2 L-Methionine [cytosol] + 2 H+ [cytosol] | several | - | - | -
Biotin ABC transporter | BIOT [extracellular] + H2O [extracellular] + ATP [cytosol] → ADP [cytosol] + Phosphate [cytosol] + H+ [cytosol] + BIOT [cytosol] | several | - | - | -
- | L-Glutamate [extracellular] + L-Proline [extracellular] ⇌ L-Glutamate [cytosol] + L-Proline [cytosol] | several | - | - | -
aspartate-glutamate peroxisomal shuttle | L-Glutamate [extracellular] + L-Aspartate [extracellular] ⇌ L-Glutamate [cytosol] + L-Aspartate [cytosol] | several | - | - | -
Nitrite reductase (Menaquinol-8) | H+ [extracellular] + Nitrite [extracellular] + 3 Menaquinol 8 [extracellular] → 2 H2O [cytosol] + NH3 [cytosol] + 3 Menaquinone 8 [cytosol] | several | - | - | -
Nonpolar-Amino-Acid-Transporting Atpase | H2O [extracellular] + ATP [cytosol] + L-Tryptophan [extracellular] → ADP [cytosol] + Phosphate [cytosol] + L-Tryptophan [cytosol] + H+ [cytosol] | several | 3.6.3.22 | - | -
Light_rxn_2 | 3 ADP [cytosol] + 3 Phosphate [extracellular] + 14 H+ [extracellular] ⇌ 3 H2O [cytosol] + 3 ATP [cytosol] + 11 H+ [cytosol] | several | - | - | -
Oxaloacetate Decarboxylase (na pump) | Oxaloacetate [extracellular] + H+ [extracellular] + 2 Na+ [extracellular] ⇌ CO2 [cytosol] + Pyruvate [cytosol] + 2 Na+ [cytosol] | several | - | - | -
phosphate transport via ABC system (uptake, periplasm) | H2O [extracellular] + ATP [cytosol] + Phosphate [extracellular] → ADP [cytosol] + 2 Phosphate [cytosol] + H+ [cytosol] | several | 3.6.3.27, 3.A.1.7.-, 7.3.2.1 | - | -
calcium efflux  via ABC system | H2O [extracellular] + ATP [cytosol] + Ca2+ [extracellular] ⇌ ADP [cytosol] + Phosphate [cytosol] + Ca2+ [cytosol] + H+ [cytosol] | several | 3.6.3.-, 3.6.3.8, 7.2.2.h | - | -
Cotransport of L-histidine and H+ | 2 H+ [extracellular] + 2 L-Histidine [extracellular] ⇌ 2 H+ [cytosol] + 2 L-Histidine [cytosol] | several | - | - | -
Cotransport of L-cysteine and H+ | 2 H+ [extracellular] + 2 L-Cysteine [extracellular] ⇌ 2 H+ [cytosol] + 2 L-Cysteine [cytosol] | several | - | - | -
Cotransport of L-serine and H+ | 2 L-Serine [extracellular] + 2 H+ [extracellular] ⇌ 2 L-Serine [cytosol] + 2 H+ [cytosol] | several | - | - | -
Trans-Rxnbwi-115637.Ce.Maizeexp.Thr_Thr | H+ [extracellular] + L-Threonine [extracellular] ⇌ H+ [cytosol] + L-Threonine [cytosol] | several | - | - | -
L-lysine transport via diffusion (extracellular to periplasm) | L-Lysine [extracellular] ⇌ L-Lysine [cytosol] | several | - | - | -
sodium independent glutamine/arginine exchange | L-Arginine [extracellular] + L-Glutamine [extracellular] ⇌ L-Arginine [cytosol] + L-Glutamine [cytosol] | several | - | - | -
L-Isoleucine Transport In Via Sodium Symport | L-Isoleucine [extracellular] + Na+ [extracellular] ⇌ L-Isoleucine [cytosol] + Na+ [cytosol] | several | - | - | -
Cotransport of L-glycine and H+ | 2 Glycine [extracellular] + 2 H+ [extracellular] ⇌ 2 Glycine [cytosol] + 2 H+ [cytosol] | several | - | - | -
Trans-Rxnbwi-115362.Ce.Maizeexp.Asn_Asn | L-Asparagine [extracellular] ⇌ L-Asparagine [cytosol] | several | - | - | -
Cotransport of L-alanine and H+ | 2 L-Alanine [extracellular] + 2 H+ [extracellular] ⇌ 2 L-Alanine [cytosol] + 2 H+ [cytosol] | several | - | - | -